E3R11_ (sirno/niche_expansion_data): Nucleotide Salvage Pathway
Organism: an organism or community that the file does not name
130 reactions and 69 genes.
The model file names no subsystems; reactions are grouped by the subsystem or pathway that their identifiers have in BiGG, VMH, KEGG or MetaCyc, so a group may be only a fragment of its pathway.

- 2',3'-Cyclic UMP + H2O => 3'-UMP + H+ in the periplasm. 2',3'-cyclic-nucleotide phosphodiesterase (UMP) (periplasm) (EC 3.1.4.16), encoded by SEED_fig_6666666_304737_peg_3264.
- 3'-UMP + H2O => Phosphate + Uridine in the periplasm. 3'-nucleotidase (UMP) (periplasm) (EC 3.1.3.6), encoded by SEED_fig_6666666_304737_peg_3264.
- 2',3'-Cyclic CMP + H2O => 3'-cmp + H+ in the periplasm. 2',3'-cyclic-nucleotide phosphodiesterase (CMP) (periplasm) (EC 3.1.4.16), encoded by SEED_fig_6666666_304737_peg_3264.
- 3'-cmp + H2O => Cytidine + Phosphate in the periplasm. 3'-nucleotidase (CMP) (periplasm) (EC 3.1.3.6), encoded by SEED_fig_6666666_304737_peg_3264.
- 2',3'-Cyclic AMP + H2O => 3'-AMP + H+ in the periplasm. 2',3'-cyclic-nucleotide phosphodiesterase (AMP) (periplasm) (EC 3.1.4.16), encoded by SEED_fig_6666666_304737_peg_3264.
- 3'-AMP + H2O => Adenosine + Phosphate in the periplasm. 3'-nucleotidase (AMP) (periplasm) (EC 3.1.3.6), encoded by SEED_fig_6666666_304737_peg_3264.
- 2',3'-Cyclic GMP + H2O => 3'-GMP + H+ in the periplasm. 2',3'-cyclic-nucleotide phosphodiesterase (GMP) (periplasm) (EC 3.1.4.16), encoded by SEED_fig_6666666_304737_peg_3264.
- 3'-GMP + H2O => Guanosine + Phosphate in the periplasm. 3'-nucleotidase (GMP) (periplasm) (EC 3.1.3.6), encoded by SEED_fig_6666666_304737_peg_3264.
- AMP + ATP <=> 2 ADP in the cytosol. Adenylate kinase (EC 2.7.4.3), encoded by SEED_fig_6666666_304737_peg_1655.
- AMP + GTP <=> ADP + GDP in the cytosol. Adentylate kinase (GTP) (EC 2.7.4.4), encoded by SEED_fig_6666666_304737_peg_1655.
- ATP => CAMP + Diphosphate in the cytosol. Adenylate cyclase (EC 4.6.1.1), encoded by SEED_fig_6666666_304737_peg_3197 or SEED_fig_6666666_304737_peg_850.
- CAMP + H2O => AMP + H+ in the cytosol. 3',5'-cyclic-nucleotide phosphodiesterase (EC 3.1.4.53), encoded by SEED_fig_6666666_304737_peg_1496 or SEED_fig_6666666_304737_peg_1914 or SEED_fig_6666666_304737_peg_3639.
- 2 ATP + H+ => P1,P4-Bis(5'-adenosyl) tetraphosphate + Diphosphate in the cytosol. Ap4A synthetase (EC 2.7.7), encoded by SEED_fig_6666666_304737_peg_4365.
- P1,P4-Bis(5'-adenosyl) tetraphosphate + H2O => 2 ADP + 2 H+ in the cytosol. Ap4A hydrolase (EC 3.6.1.41), encoded by SEED_fig_6666666_304737_peg_2912.
- ATP + H+ + H2O => ITP + Ammonium in the cytosol. ATP amine hydrolysis (spontaneous) (EC 3.5.4.18), spontaneous (no gene).
- AMP + ITP <=> ADP + IDP in the cytosol. Adentylate kinase (ITP), encoded by SEED_fig_6666666_304737_peg_1655.
- H2O + ITP => H+ + IDP + Phosphate in the cytosol. Nucleoside-triphosphatase (ITP) (EC 3.6.1.5), encoded by SEED_fig_6666666_304737_peg_3381 or SEED_fig_6666666_304737_peg_4061.
- H2O + ITP => H+ + IMP + Diphosphate in the cytosol. Nucleoside triphosphate pyrophosphorylase (itp) (EC 3.6.1.8), encoded by SEED_fig_6666666_304737_peg_2709.
- H2O + IMP => Inosine + Phosphate in the cytosol. 5'-nucleotidase (IMP) (EC 3.1.3.5), encoded by SEED_fig_6666666_304737_peg_3769 or SEED_fig_6666666_304737_peg_4451.
- ATP + Inosine => ADP + H+ + IMP in the cytosol. Insosine kinase (EC 2.7.1.73), encoded by SEED_fig_6666666_304737_peg_976.
- Inosine + Phosphate <=> Hypoxanthine + Alpha-D-Ribose 1-phosphate in the cytosol. Purine-nucleoside phosphorylase (Inosine) (EC 2.4.2.15), encoded by SEED_fig_6666666_304737_peg_3417.
- H2O + Hypoxanthine + NAD+ => H+ + NADH + Xanthine in the cytosol. Hypoxanthine dehydrogenase (EC 1.17.1.4), encoded by SEED_fig_6666666_304737_peg_327 and SEED_fig_6666666_304737_peg_328.
- Phosphate + Xanthosine <=> Alpha-D-Ribose 1-phosphate + Xanthine in the cytosol. Purine-nucleoside phosphorylase (Xanthosine) (EC 2.4.2.1), encoded by SEED_fig_6666666_304737_peg_3417.
- Adenosine + Phosphate <=> Adenine + Alpha-D-Ribose 1-phosphate in the cytosol. Purine-nucleoside phosphorylase (Adenosine) (EC 2.4.2.1), encoded by SEED_fig_6666666_304737_peg_3417.
- Adenine + 5-Phospho-alpha-D-ribose 1-diphosphate => AMP + Diphosphate in the cytosol. Adenine phosphoribosyltransferase (EC 2.4.2.8), encoded by SEED_fig_6666666_304737_peg_1478.
- Deoxyadenosine + Phosphate <=> 2-Deoxy-D-ribose 1-phosphate + Adenine in the cytosol. Purine-nucleoside phosphorylase (Deoxyadenosine) (EC 2.4.2.1), encoded by SEED_fig_6666666_304737_peg_3417.
- Deoxyuridine + Phosphate <=> 2-Deoxy-D-ribose 1-phosphate + Uracil in the cytosol. Deoxyuridine phosphorylase (EC 2.4.2.4), encoded by SEED_fig_6666666_304737_peg_2099 or SEED_fig_6666666_304737_peg_3417.
- Deoxyguanosine + Phosphate <=> 2-Deoxy-D-ribose 1-phosphate + Guanine in the cytosol. Purine-nucleoside phosphorylase (Deoxyguanosine) (EC 2.4.2.4), encoded by SEED_fig_6666666_304737_peg_3417.
- Deoxyinosine + Phosphate <=> 2-Deoxy-D-ribose 1-phosphate + Hypoxanthine in the cytosol. Purine-nucleoside phosphorylase (Deoxyinosine) (EC 2.4.2.4), encoded by SEED_fig_6666666_304737_peg_3417.
- Phosphate + Thymidine <=> 2-Deoxy-D-ribose 1-phosphate + Thymine in the cytosol. Thymidine phosphorylase (EC 2.4.2.4), encoded by SEED_fig_6666666_304737_peg_2099.
- Hypoxanthine + 5-Phospho-alpha-D-ribose 1-diphosphate => IMP + Diphosphate in the cytosol. Hypoxanthine phosphoribosyltransferase (Hypoxanthine) (EC 2.4.2.8), encoded by SEED_fig_6666666_304737_peg_2061 or SEED_fig_6666666_304737_peg_4422.
- Guanine + H+ + H2O => Ammonium + Xanthine in the cytosol. Guanine deaminase (EC 3.5.4.3), encoded by SEED_fig_6666666_304737_peg_325.
- H2O + NAD+ + Xanthine => H+ + NADH + Urate in the cytosol. Xanthine dehydrogenase (EC 1.17.1.4), encoded by SEED_fig_6666666_304737_peg_327 and SEED_fig_6666666_304737_peg_328.
- 5-Phospho-alpha-D-ribose 1-diphosphate + Xanthine => Diphosphate + Xanthosine 5'-phosphate in the cytosol. Xanthine phosphoribosyltransferase (EC 2.4.2.8), encoded by SEED_fig_6666666_304737_peg_2061.
- H2O + Xanthosine 5'-phosphate => Phosphate + Xanthosine in the cytosol. 5'-nucleotidase (XMP) (EC 3.1.3.5), encoded by SEED_fig_6666666_304737_peg_3769 or SEED_fig_6666666_304737_peg_4149 or SEED_fig_6666666_304737_peg_4451.
- Guanine + 5-Phospho-alpha-D-ribose 1-diphosphate => GMP + Diphosphate in the cytosol. Guanine phosphoribosyltransferase (EC 2.4.2.8), encoded by SEED_fig_6666666_304737_peg_2061 or SEED_fig_6666666_304737_peg_4422.
- ATP + GMP <=> ADP + GDP in the cytosol. Guanylate kinase (GMP:ATP) (EC 2.7.4.8), encoded by SEED_fig_6666666_304737_peg_523.
- GMP + H2O => Guanosine + Phosphate in the cytosol. 5'-nucleotidase (GMP) (EC 3.1.3.5), encoded by SEED_fig_6666666_304737_peg_3769 or SEED_fig_6666666_304737_peg_4149 or SEED_fig_6666666_304737_peg_4451.
- ATP + Guanosine => ADP + GMP + H+ in the cytosol. Guanosine kinase (EC 2.7.1.73), encoded by SEED_fig_6666666_304737_peg_976.
- Guanosine + Phosphate <=> Guanine + Alpha-D-Ribose 1-phosphate in the cytosol. Purine-nucleoside phosphorylase (Guanosine) (EC 2.4.2.15), encoded by SEED_fig_6666666_304737_peg_3417.
- Phosphate + Uridine <=> Alpha-D-Ribose 1-phosphate + Uracil in the cytosol. Pyrimidine-nucleoside phosphorylase (uracil) (EC 2.4.2.3), encoded by SEED_fig_6666666_304737_peg_2316.
- 5,6-dihydrouracil + NAD+ <=> H+ + NADH + Uracil in the cytosol. Dihydrouracil dehydrogenase (NAD) (EC 1.3.1.1), no gene assigned.
- 5-Phospho-alpha-D-ribose 1-diphosphate + Uracil => Diphosphate + UMP in the cytosol. Uracil phosphoribosyltransferase (EC 2.4.2.9), encoded by SEED_fig_6666666_304737_peg_1601.
- H2O + UMP => Phosphate + Uridine in the cytosol. 5'-nucleotidase (UMP) (EC 3.1.3.5), encoded by SEED_fig_6666666_304737_peg_3124 or SEED_fig_6666666_304737_peg_3769 or SEED_fig_6666666_304737_peg_4149 or SEED_fig_6666666_304737_peg_4451.
- GTP + Uridine => GDP + H+ + UMP in the cytosol. Uridine kinase (GTP:Uridine) (EC 2.7.1.48), encoded by SEED_fig_6666666_304737_peg_2311.
- ATP + UMP <=> ADP + UDP in the cytosol. UMP kinase (EC 2.7.4.4), encoded by SEED_fig_6666666_304737_peg_2043 or SEED_fig_6666666_304737_peg_94.
- ATP + CMP <=> ADP + CDP in the cytosol. Cytidylate kinase (CMP) (EC 2.7.4.25), encoded by SEED_fig_6666666_304737_peg_94.
- ATP + CDP <=> ADP + CTP in the cytosol. Nucleoside-diphosphate kinase (ATP:CDP) (EC 2.7.4.6), encoded by SEED_fig_6666666_304737_peg_1655 or SEED_fig_6666666_304737_peg_2893.
- CTP + H2O => CDP + H+ + Phosphate in the cytosol. Nucleoside-triphosphatase (CTP) (EC 3.6.1.5), encoded by SEED_fig_6666666_304737_peg_3381.
- CDP + Reduced thioredoxin => DCDP + H2O + Oxidized thioredoxin in the cytosol. Ribonucleoside-diphosphate reductase (CDP) (EC 1.17.4.1), encoded by SEED_fig_6666666_304737_peg_2143 or SEED_fig_6666666_304737_peg_3205 or (SEED_fig_6666666_304737_peg_4478 and SEED_fig_6666666_304737_peg_4479) or (SEED_fig_6666666_304737_peg_2143 and SEED_fig_6666666_304737_peg_4478 and SEED_fig_6666666_304737_peg_4479) or (SEED_fig_6666666_304737_peg_3205 and SEED_fig_6666666_304737_peg_4478 and SEED_fig_6666666_304737_peg_4479).
- ATP + DCMP <=> ADP + DCDP in the cytosol. Cytidylate kinase (dCMP) (EC 2.7.4.25), encoded by SEED_fig_6666666_304737_peg_94.
- ATP + DCDP <=> ADP + DCTP in the cytosol. Nucleoside-diphosphate kinase (ATP:dCDP) (EC 2.7.4.6), encoded by SEED_fig_6666666_304737_peg_1655 or SEED_fig_6666666_304737_peg_2893.
- DCTP + H2O => DCMP + H+ + Diphosphate in the cytosol. Nucleoside triphosphate pyrophosphorylase (dctp) (EC 3.6.1.65), encoded by SEED_fig_6666666_304737_peg_1125 or SEED_fig_6666666_304737_peg_4187.
- DCMP + H2O => Deoxycytidine + Phosphate in the cytosol. 5'-nucleotidase (dCMP) (EC 3.1.3.89), encoded by SEED_fig_6666666_304737_peg_170 or SEED_fig_6666666_304737_peg_3769 or SEED_fig_6666666_304737_peg_4149 or SEED_fig_6666666_304737_peg_4451.
- Deoxycytidine + H+ + H2O => Deoxyuridine + Ammonium in the cytosol. Deoxycytidine deaminase (EC 3.5.4.5), encoded by SEED_fig_6666666_304737_peg_284.
- ATP + Deoxyuridine => ADP + DUMP + H+ in the cytosol. Deoxyuridine kinase (ATP:Deoxyuridine) (EC 2.7.1.21), encoded by SEED_fig_6666666_304737_peg_1707 or SEED_fig_6666666_304737_peg_2231.
- DUMP + H2O => Deoxyuridine + Phosphate in the cytosol. 5'-nucleotidase (dUMP) (EC 3.1.3.89), encoded by SEED_fig_6666666_304737_peg_170 or SEED_fig_6666666_304737_peg_3124 or SEED_fig_6666666_304737_peg_3769 or SEED_fig_6666666_304737_peg_4149 or SEED_fig_6666666_304737_peg_4451.
- DUMP + 5,10-Methylenetetrahydrofolate => 7,8-Dihydrofolate + DTMP in the cytosol. Thymidylate synthase (EC 2.1.1.45), encoded by SEED_fig_6666666_304737_peg_1088 or SEED_fig_6666666_304737_peg_117 or SEED_fig_6666666_304737_peg_1920.
- ATP + DTMP <=> ADP + DTDP in the cytosol. DTMP kinase (EC 2.7.4.9), encoded by SEED_fig_6666666_304737_peg_142.
- ATP + DTDP <=> ADP + DTTP in the cytosol. Nucleoside-diphosphate kinase (ATP:dTDP) (EC 2.7.4.6), encoded by SEED_fig_6666666_304737_peg_1655 or SEED_fig_6666666_304737_peg_2893.
- DTTP + H2O => DTMP + H+ + Diphosphate in the cytosol. Nucleoside triphosphate pyrophosphorylase (dttp) (EC 3.6.1.19), encoded by SEED_fig_6666666_304737_peg_1125.
- DTMP + H2O => Phosphate + Thymidine in the cytosol. 5'-nucleotidase (dTMP) (EC 3.1.3.89), encoded by SEED_fig_6666666_304737_peg_170 or SEED_fig_6666666_304737_peg_3124 or SEED_fig_6666666_304737_peg_3769 or SEED_fig_6666666_304737_peg_4149 or SEED_fig_6666666_304737_peg_4451.
- ATP + Thymidine => ADP + DTMP + H+ in the cytosol. Thymidine kinase (ATP:thymidine) (EC 2.7.1.21), encoded by SEED_fig_6666666_304737_peg_1707 or SEED_fig_6666666_304737_peg_2231.
- ATP + DUMP <=> ADP + DUDP in the cytosol. Uridylate kinase (dUMP) (EC 2.7.4.9), encoded by SEED_fig_6666666_304737_peg_2043.
- ATP + DUDP <=> ADP + DUTP in the cytosol. Nucleoside-diphosphate kinase (ATP:dUDP) (EC 2.7.4.6), encoded by SEED_fig_6666666_304737_peg_1655 or SEED_fig_6666666_304737_peg_2893.
- CDP + Glutaredoxin (reduced) => DCDP + Glutaredoxin (oxidized) + H2O in the cytosol. Ribonucleoside-diphosphate reductase (CDP) (glutaredoxin), encoded by SEED_fig_6666666_304737_peg_2304 or SEED_fig_6666666_304737_peg_2543 or SEED_fig_6666666_304737_peg_3650.
- CTP + H2O => CMP + H+ + Diphosphate in the cytosol. Nucleoside triphosphate pyrophosphorylase (ctp) (EC 3.6.1.8), encoded by SEED_fig_6666666_304737_peg_1125 or SEED_fig_6666666_304737_peg_4187.
- CTP + Reduced thioredoxin => DCTP + H2O + Oxidized thioredoxin in the cytosol. Ribonucleoside triphosphate reductase  CTP (EC 1.17.4.2), encoded by SEED_fig_6666666_304737_peg_3579.
- CTP + Flavodoxin (reduced) - obsolete => DCTP + H2O + Flavodoxin (oxidized) - obsolete in the cytosol. Ribonucleoside-triphosphate reductase (CTP) (flavodoxin), encoded by (SEED_fig_6666666_304737_peg_2793 and SEED_fig_6666666_304737_peg_3579) or (SEED_fig_6666666_304737_peg_3579 and SEED_fig_6666666_304737_peg_4431) or (SEED_fig_6666666_304737_peg_2793 and SEED_fig_6666666_304737_peg_3038 and SEED_fig_6666666_304737_peg_3579 and SEED_fig_6666666_304737_peg_3580) or (SEED_fig_6666666_304737_peg_3038 and SEED_fig_6666666_304737_peg_3579 and SEED_fig_6666666_304737_peg_3580 and SEED_fig_6666666_304737_peg_4431).
- CTP + 2 Flavodoxin reduced + 2 H+ => DCTP + 2 Flavodoxin semi oxidized + H2O in the cytosol. Ribonucleoside-triphosphate reductase (CTP) (flavodoxin), encoded by (SEED_fig_6666666_304737_peg_2793 and SEED_fig_6666666_304737_peg_3579) or (SEED_fig_6666666_304737_peg_3579 and SEED_fig_6666666_304737_peg_4431) or (SEED_fig_6666666_304737_peg_2793 and SEED_fig_6666666_304737_peg_3038 and SEED_fig_6666666_304737_peg_3579 and SEED_fig_6666666_304737_peg_3580) or (SEED_fig_6666666_304737_peg_3038 and SEED_fig_6666666_304737_peg_3579 and SEED_fig_6666666_304737_peg_3580 and SEED_fig_6666666_304737_peg_4431).
- 2 GTP => 2 Diphosphate + Cyclic diguanosine monophosphate in the cytosol. Diguanylate cyclase, encoded by SEED_fig_6666666_304737_peg_1501 or SEED_fig_6666666_304737_peg_2578 or SEED_fig_6666666_304737_peg_3159 or SEED_fig_6666666_304737_peg_3193 or SEED_fig_6666666_304737_peg_3788 or SEED_fig_6666666_304737_peg_4032 or SEED_fig_6666666_304737_peg_4113 or SEED_fig_6666666_304737_peg_4371 or SEED_fig_6666666_304737_peg_716.
- GTP + H+ + H2O => Ammonium + XTP in the cytosol. GTP amine hydrolysis (spontaneous), spontaneous (no gene).
- H2O + XTP => H+ + Diphosphate + Xanthosine 5'-phosphate in the cytosol. Nucleoside triphosphate pyrophosphorylase (xtp) (EC 3.6.1.66), encoded by SEED_fig_6666666_304737_peg_2709.
- GTP => 3',5'-Cyclic GMP + Diphosphate in the cytosol. Guanylate cyclase (EC 4.6.1.2), encoded by SEED_fig_6666666_304737_peg_3197.
- 3',5'-Cyclic GMP + H2O => GMP + H+ in the cytosol. 3',5'-cyclic-nucleotide phosphodiesterase (EC 3.1.4.35), encoded by SEED_fig_6666666_304737_peg_1496 or SEED_fig_6666666_304737_peg_1914.
- H2O + 5-Phosphoguanylyl(3->5)guanosine => 2 GMP + H+ in the cytosol. Linear diguanylate phosphodiesterase, no gene assigned.
- ATP + GDP <=> ADP + GTP in the cytosol. Nucleoside-diphosphate kinase (ATP:GDP) (EC 2.7.4.6), encoded by SEED_fig_6666666_304737_peg_1655 or SEED_fig_6666666_304737_peg_2893.
- ATP + UDP <=> ADP + UTP in the cytosol. Nucleoside-diphosphate kinase (ATP:UDP) (EC 2.7.4.6), encoded by SEED_fig_6666666_304737_peg_1655 or SEED_fig_6666666_304737_peg_2893.
- H2O + UTP => H+ + Diphosphate + UMP in the cytosol. Nucleoside triphosphate pyrophosphorylase (utp) (EC 3.6.1.8), encoded by SEED_fig_6666666_304737_peg_1125.
- Reduced thioredoxin + UTP => DUTP + H2O + Oxidized thioredoxin in the cytosol. Ribonucleoside triphosphate reductase  UTP (EC 1.17.4.2), encoded by SEED_fig_6666666_304737_peg_3579.
- UTP + Flavodoxin (reduced) - obsolete => DUTP + H2O + Flavodoxin (oxidized) - obsolete in the cytosol. Ribonucleoside-triphosphate reductase (UTP) (flavodoxin), encoded by (SEED_fig_6666666_304737_peg_2793 and SEED_fig_6666666_304737_peg_3579) or (SEED_fig_6666666_304737_peg_3579 and SEED_fig_6666666_304737_peg_4431) or (SEED_fig_6666666_304737_peg_2793 and SEED_fig_6666666_304737_peg_3038 and SEED_fig_6666666_304737_peg_3579 and SEED_fig_6666666_304737_peg_3580) or (SEED_fig_6666666_304737_peg_3038 and SEED_fig_6666666_304737_peg_3579 and SEED_fig_6666666_304737_peg_3580 and SEED_fig_6666666_304737_peg_4431).
- 2 Flavodoxin reduced + 2 H+ + UTP => DUTP + 2 Flavodoxin semi oxidized + H2O in the cytosol. Ribonucleoside-triphosphate reductase (UTP) (flavodoxin), encoded by (SEED_fig_6666666_304737_peg_2793 and SEED_fig_6666666_304737_peg_3579) or (SEED_fig_6666666_304737_peg_3579 and SEED_fig_6666666_304737_peg_4431) or (SEED_fig_6666666_304737_peg_2793 and SEED_fig_6666666_304737_peg_3038 and SEED_fig_6666666_304737_peg_3579 and SEED_fig_6666666_304737_peg_3580) or (SEED_fig_6666666_304737_peg_3038 and SEED_fig_6666666_304737_peg_3579 and SEED_fig_6666666_304737_peg_3580 and SEED_fig_6666666_304737_peg_4431).
- ATP + H+ + Nicotinate D-ribonucleotide <=> Deamino-NAD+ + Diphosphate in the cytosol. Nicotinate-nucleotide adenylyltransferase (EC 2.7.7.18), no gene assigned.
- H2O + Xanthosine 5'-phosphate => Phosphate + Xanthosine in the periplasm. 5'-nucleotidase (XMP) (EC 3.1.3.5), encoded by SEED_fig_6666666_304737_peg_2381 or SEED_fig_6666666_304737_peg_3769.
- H2O + IMP => Inosine + Phosphate in the periplasm. 5'-nucleotidase (IMP) (EC 3.1.3.5), encoded by SEED_fig_6666666_304737_peg_2381 or SEED_fig_6666666_304737_peg_3769.
- DIMP + H2O => Deoxyinosine + Phosphate in the periplasm. 5'-nucleotidase (dIMP) (periplasm), encoded by SEED_fig_6666666_304737_peg_2381 or SEED_fig_6666666_304737_peg_3769.
- DUMP + H2O => Deoxyuridine + Phosphate in the periplasm. 5'-nucleotidase (dUMP) (EC 3.1.3.89), encoded by SEED_fig_6666666_304737_peg_2381 or SEED_fig_6666666_304737_peg_3769.
- H2O + UMP => Phosphate + Uridine in the periplasm. 5'-nucleotidase (UMP) (EC 3.1.3.5), encoded by SEED_fig_6666666_304737_peg_2381 or SEED_fig_6666666_304737_peg_3769.
- DCMP + H2O => Deoxycytidine + Phosphate in the periplasm. 5'-nucleotidase (dCMP) (EC 3.1.3.89), encoded by SEED_fig_6666666_304737_peg_2381 or SEED_fig_6666666_304737_peg_3769.
- CMP + H2O => Cytidine + Phosphate in the cytosol. 5'-nucleotidase (CMP) (EC 3.1.3.91), encoded by SEED_fig_6666666_304737_peg_3769 or SEED_fig_6666666_304737_peg_4149 or SEED_fig_6666666_304737_peg_4451.
- Cytidine + H+ + H2O => Ammonium + Uridine in the cytosol. Cytidine deaminase (EC 3.5.4.5), encoded by SEED_fig_6666666_304737_peg_284.
- Cytidine + GTP => CMP + GDP + H+ in the cytosol. Cytidine kinase (GTP) (EC 2.7.1.48), encoded by SEED_fig_6666666_304737_peg_2311.
- CMP + H2O => Cytidine + Phosphate in the periplasm. 5'-nucleotidase (CMP) (EC 3.1.3.91), encoded by SEED_fig_6666666_304737_peg_2381 or SEED_fig_6666666_304737_peg_3769.
- DTMP + H2O => Phosphate + Thymidine in the periplasm. 5'-nucleotidase (dTMP) (EC 3.1.3.89), encoded by SEED_fig_6666666_304737_peg_2381 or SEED_fig_6666666_304737_peg_3769.
- DAMP + H2O => Deoxyadenosine + Phosphate in the periplasm. 5'-nucleotidase (dAMP) (EC 3.1.3.89), encoded by SEED_fig_6666666_304737_peg_2381 or SEED_fig_6666666_304737_peg_3769.
- AMP + H2O => Adenosine + Phosphate in the cytosol. 5'-nucleotidase (AMP) (EC 3.1.3.5), encoded by SEED_fig_6666666_304737_peg_3769 or SEED_fig_6666666_304737_peg_4149 or SEED_fig_6666666_304737_peg_4451.
- Adenosine + H+ + H2O => Inosine + Ammonium in the cytosol. Adenosine deaminase (EC 3.5.4.4), encoded by SEED_fig_6666666_304737_peg_160 or SEED_fig_6666666_304737_peg_3218.
- Adenosine + ATP => ADP + AMP + H+ in the cytosol. Adenosine kinase (EC 2.7.1.74), encoded by SEED_fig_6666666_304737_peg_1655.
- AMP + H2O => Adenosine + Phosphate in the periplasm. 5'-nucleotidase (AMP) (EC 3.1.3.5), encoded by SEED_fig_6666666_304737_peg_2381 or SEED_fig_6666666_304737_peg_3769.
- DGMP + H2O => Deoxyguanosine + Phosphate in the periplasm. 5'-nucleotidase (dGMP) (EC 3.1.3.89), encoded by SEED_fig_6666666_304737_peg_2381 or SEED_fig_6666666_304737_peg_3769.
- GMP + H2O => Guanosine + Phosphate in the periplasm. 5'-nucleotidase (GMP) (EC 3.1.3.5), encoded by SEED_fig_6666666_304737_peg_2381 or SEED_fig_6666666_304737_peg_3769.
- GTP + H2O => GDP + H+ + Phosphate in the cytosol. Nucleoside-triphosphatase (GTP) (EC 3.6.5.6), encoded by SEED_fig_6666666_304737_peg_3381.
- GTP + H2O => GMP + H+ + Diphosphate in the cytosol. Nucleoside triphosphate pyrophosphorylase (gtp) (EC 3.6.1.8), encoded by SEED_fig_6666666_304737_peg_1125 or SEED_fig_6666666_304737_peg_4037.
- ATP + H2O => AMP + H+ + Diphosphate in the cytosol. Nucleoside triphosphate pyrophosphorylase (atp) (EC 3.6.1.8), encoded by SEED_fig_6666666_304737_peg_1125.
- GTP + H2O => Guanosine + Inorganic triphosphate in the cytosol. Nucleoside triphosphate tripolyhydrolase, encoded by SEED_fig_6666666_304737_peg_161.
- ADP + Reduced thioredoxin => DADP + H2O + Oxidized thioredoxin in the cytosol. Ribonucleoside-diphosphate reductase (ADP) (EC 1.17.4.1), encoded by SEED_fig_6666666_304737_peg_2143 or SEED_fig_6666666_304737_peg_3205 or (SEED_fig_6666666_304737_peg_4478 and SEED_fig_6666666_304737_peg_4479) or (SEED_fig_6666666_304737_peg_2143 and SEED_fig_6666666_304737_peg_4478 and SEED_fig_6666666_304737_peg_4479) or (SEED_fig_6666666_304737_peg_3205 and SEED_fig_6666666_304737_peg_4478 and SEED_fig_6666666_304737_peg_4479).
- ATP + DAMP <=> ADP + DADP in the cytosol. Deoxyadenylate kinase (EC 2.7.4.3), encoded by SEED_fig_6666666_304737_peg_1122 or SEED_fig_6666666_304737_peg_1655.
- ATP + DADP <=> ADP + DATP in the cytosol. Nucleoside-diphosphate kinase (ATP:dADP) (EC 2.7.4.6), encoded by SEED_fig_6666666_304737_peg_1655 or SEED_fig_6666666_304737_peg_2893.
- DATP + H+ + H2O => DITP + Ammonium in the cytosol. DATP amine hydrolysis (spontaneous), spontaneous (no gene).
- DITP + H2O => DIMP + H+ + Diphosphate in the cytosol. Nucleoside triphosphate pyrophosphorylase (ditp) (EC 3.6.1.66), encoded by SEED_fig_6666666_304737_peg_2709.
- DIMP + H2O => Deoxyinosine + Phosphate in the cytosol. 5'-nucleotidase (dIMP), encoded by SEED_fig_6666666_304737_peg_170 or SEED_fig_6666666_304737_peg_4451.
- DATP + H2O => DAMP + H+ + Diphosphate in the cytosol. Nucleoside triphosphate pyrophosphorylase (datp) (EC 3.6.1.19), encoded by SEED_fig_6666666_304737_peg_1125.
- DAMP + H2O => Deoxyadenosine + Phosphate in the cytosol. 5'-nucleotidase (dAMP) (EC 3.1.3.89), encoded by SEED_fig_6666666_304737_peg_170 or SEED_fig_6666666_304737_peg_3769 or SEED_fig_6666666_304737_peg_4149 or SEED_fig_6666666_304737_peg_4451.
- Deoxyadenosine + H+ + H2O => Deoxyinosine + Ammonium in the cytosol. Deoxyadenosine deaminase (EC 3.5.4.4), encoded by SEED_fig_6666666_304737_peg_160 or SEED_fig_6666666_304737_peg_3218.
- ADP + Glutaredoxin (reduced) => DADP + Glutaredoxin (oxidized) + H2O in the cytosol. Ribonucleoside-diphosphate reductase (ADP) (glutaredoxin), encoded by SEED_fig_6666666_304737_peg_2304 or SEED_fig_6666666_304737_peg_2543 or SEED_fig_6666666_304737_peg_3650.
- GDP + Reduced thioredoxin => DGDP + H2O + Oxidized thioredoxin in the cytosol. Ribonucleoside-diphosphate reductase (GDP) (EC 1.17.4.1), encoded by SEED_fig_6666666_304737_peg_2143 or SEED_fig_6666666_304737_peg_3205 or (SEED_fig_6666666_304737_peg_4478 and SEED_fig_6666666_304737_peg_4479) or (SEED_fig_6666666_304737_peg_2143 and SEED_fig_6666666_304737_peg_4478 and SEED_fig_6666666_304737_peg_4479) or (SEED_fig_6666666_304737_peg_3205 and SEED_fig_6666666_304737_peg_4478 and SEED_fig_6666666_304737_peg_4479).
- ATP + DGMP <=> ADP + DGDP in the cytosol. Deoxyguanylate kinase (dGMP:ATP) (EC 2.7.4.8), encoded by SEED_fig_6666666_304737_peg_523.
- ATP + DGDP <=> ADP + DGTP in the cytosol. Nucleoside-diphosphate kinase (ATP:dGDP) (EC 2.7.4.6), encoded by SEED_fig_6666666_304737_peg_1655 or SEED_fig_6666666_304737_peg_2893.
- DGTP + H2O => DGMP + H+ + Diphosphate in the cytosol. Nucleoside triphosphate pyrophosphorylase (dgtp) (EC 3.6.1.19), encoded by SEED_fig_6666666_304737_peg_1125 or SEED_fig_6666666_304737_peg_4037.
- DGMP + H2O => Deoxyguanosine + Phosphate in the cytosol. 5'-nucleotidase (dGMP) (EC 3.1.3.89), encoded by SEED_fig_6666666_304737_peg_170 or SEED_fig_6666666_304737_peg_3769 or SEED_fig_6666666_304737_peg_4149 or SEED_fig_6666666_304737_peg_4451.
- DGTP + H2O => Deoxyguanosine + Inorganic triphosphate in the cytosol. Nucleoside triphosphate tripolyhydrolase (EC 3.1.5.1), encoded by SEED_fig_6666666_304737_peg_161.
- GDP + Glutaredoxin (reduced) => DGDP + Glutaredoxin (oxidized) + H2O in the cytosol. Ribonucleoside-diphosphate reductase (GDP) (glutaredoxin), encoded by SEED_fig_6666666_304737_peg_2304 or SEED_fig_6666666_304737_peg_2543 or SEED_fig_6666666_304737_peg_3650.
- Reduced thioredoxin + UDP => DUDP + H2O + Oxidized thioredoxin in the cytosol. Ribonucleoside-diphosphate reductase (UDP) (EC 1.17.4.1), encoded by SEED_fig_6666666_304737_peg_2143 or SEED_fig_6666666_304737_peg_3205 or (SEED_fig_6666666_304737_peg_4478 and SEED_fig_6666666_304737_peg_4479) or (SEED_fig_6666666_304737_peg_2143 and SEED_fig_6666666_304737_peg_4478 and SEED_fig_6666666_304737_peg_4479) or (SEED_fig_6666666_304737_peg_3205 and SEED_fig_6666666_304737_peg_4478 and SEED_fig_6666666_304737_peg_4479).
- Glutaredoxin (reduced) + UDP => DUDP + Glutaredoxin (oxidized) + H2O in the cytosol. Ribonucleoside-diphosphate reductase (UDP) (glutaredoxin), encoded by SEED_fig_6666666_304737_peg_2304 or SEED_fig_6666666_304737_peg_2543 or SEED_fig_6666666_304737_peg_3650.
- ATP + Reduced thioredoxin => DATP + H2O + Oxidized thioredoxin in the cytosol. Ribonucleoside triphosphate reductase  ATP (EC 1.17.4.2), encoded by SEED_fig_6666666_304737_peg_3579.
- ATP + Flavodoxin (reduced) - obsolete => DATP + H2O + Flavodoxin (oxidized) - obsolete in the cytosol. Ribonucleoside-triphosphate reductase (ATP) (flavodoxin), encoded by (SEED_fig_6666666_304737_peg_2793 and SEED_fig_6666666_304737_peg_3579) or (SEED_fig_6666666_304737_peg_3579 and SEED_fig_6666666_304737_peg_4431) or (SEED_fig_6666666_304737_peg_2793 and SEED_fig_6666666_304737_peg_3038 and SEED_fig_6666666_304737_peg_3579 and SEED_fig_6666666_304737_peg_3580) or (SEED_fig_6666666_304737_peg_3038 and SEED_fig_6666666_304737_peg_3579 and SEED_fig_6666666_304737_peg_3580 and SEED_fig_6666666_304737_peg_4431).
- ATP + 2 Flavodoxin reduced + 2 H+ => DATP + 2 Flavodoxin semi oxidized + H2O in the cytosol. Ribonucleoside-triphosphate reductase (ATP) (flavodoxin), encoded by (SEED_fig_6666666_304737_peg_2793 and SEED_fig_6666666_304737_peg_3579) or (SEED_fig_6666666_304737_peg_3579 and SEED_fig_6666666_304737_peg_4431) or (SEED_fig_6666666_304737_peg_2793 and SEED_fig_6666666_304737_peg_3038 and SEED_fig_6666666_304737_peg_3579 and SEED_fig_6666666_304737_peg_3580) or (SEED_fig_6666666_304737_peg_3038 and SEED_fig_6666666_304737_peg_3579 and SEED_fig_6666666_304737_peg_3580 and SEED_fig_6666666_304737_peg_4431).
- GTP + Reduced thioredoxin => DGTP + H2O + Oxidized thioredoxin in the cytosol. Ribonucleoside triphosphate reductase  GTP (EC 1.17.4.2), encoded by SEED_fig_6666666_304737_peg_3579.
- GTP + Flavodoxin (reduced) - obsolete => DGTP + H2O + Flavodoxin (oxidized) - obsolete in the cytosol. Ribonucleoside-triphosphate reductase (GTP) (flavodoxin), encoded by (SEED_fig_6666666_304737_peg_2793 and SEED_fig_6666666_304737_peg_3579) or (SEED_fig_6666666_304737_peg_3579 and SEED_fig_6666666_304737_peg_4431) or (SEED_fig_6666666_304737_peg_2793 and SEED_fig_6666666_304737_peg_3038 and SEED_fig_6666666_304737_peg_3579 and SEED_fig_6666666_304737_peg_3580) or (SEED_fig_6666666_304737_peg_3038 and SEED_fig_6666666_304737_peg_3579 and SEED_fig_6666666_304737_peg_3580 and SEED_fig_6666666_304737_peg_4431).
- 2 Flavodoxin reduced + GTP + 2 H+ => DGTP + 2 Flavodoxin semi oxidized + H2O in the cytosol. Ribonucleoside-triphosphate reductase (GTP) (flavodoxin), encoded by (SEED_fig_6666666_304737_peg_2793 and SEED_fig_6666666_304737_peg_3579) or (SEED_fig_6666666_304737_peg_3579 and SEED_fig_6666666_304737_peg_4431) or (SEED_fig_6666666_304737_peg_2793 and SEED_fig_6666666_304737_peg_3038 and SEED_fig_6666666_304737_peg_3579 and SEED_fig_6666666_304737_peg_3580) or (SEED_fig_6666666_304737_peg_3038 and SEED_fig_6666666_304737_peg_3579 and SEED_fig_6666666_304737_peg_3580 and SEED_fig_6666666_304737_peg_4431).

Genes: SEED_fig_6666666_304737_peg_3264, SEED_fig_6666666_304737_peg_160, SEED_fig_6666666_304737_peg_3218, SEED_fig_6666666_304737_peg_1655, SEED_fig_6666666_304737_peg_3197, SEED_fig_6666666_304737_peg_850, SEED_fig_6666666_304737_peg_1478, SEED_fig_6666666_304737_peg_2912, SEED_fig_6666666_304737_peg_4365, SEED_fig_6666666_304737_peg_284, SEED_fig_6666666_304737_peg_2311, SEED_fig_6666666_304737_peg_94, SEED_fig_6666666_304737_peg_1122, SEED_fig_6666666_304737_peg_523, SEED_fig_6666666_304737_peg_1501, SEED_fig_6666666_304737_peg_2578, SEED_fig_6666666_304737_peg_3159, SEED_fig_6666666_304737_peg_3193, SEED_fig_6666666_304737_peg_3788, SEED_fig_6666666_304737_peg_4032, SEED_fig_6666666_304737_peg_4113, SEED_fig_6666666_304737_peg_4371, SEED_fig_6666666_304737_peg_716, SEED_fig_6666666_304737_peg_142, SEED_fig_6666666_304737_peg_1707, SEED_fig_6666666_304737_peg_2231, SEED_fig_6666666_304737_peg_2099, SEED_fig_6666666_304737_peg_3417, SEED_fig_6666666_304737_peg_976, SEED_fig_6666666_304737_peg_325, SEED_fig_6666666_304737_peg_2061, SEED_fig_6666666_304737_peg_4422, SEED_fig_6666666_304737_peg_327, SEED_fig_6666666_304737_peg_328, SEED_fig_6666666_304737_peg_2893, SEED_fig_6666666_304737_peg_170, SEED_fig_6666666_304737_peg_3124, SEED_fig_6666666_304737_peg_3769, SEED_fig_6666666_304737_peg_4149, SEED_fig_6666666_304737_peg_4451, SEED_fig_6666666_304737_peg_2381, SEED_fig_6666666_304737_peg_3381, SEED_fig_6666666_304737_peg_4061, SEED_fig_6666666_304737_peg_1125, SEED_fig_6666666_304737_peg_4037, SEED_fig_6666666_304737_peg_2709, SEED_fig_6666666_304737_peg_4187, SEED_fig_6666666_304737_peg_161, SEED_fig_6666666_304737_peg_1496, SEED_fig_6666666_304737_peg_1914, SEED_fig_6666666_304737_peg_3639, SEED_fig_6666666_304737_peg_2316, SEED_fig_6666666_304737_peg_2143, SEED_fig_6666666_304737_peg_3205, SEED_fig_6666666_304737_peg_4478, SEED_fig_6666666_304737_peg_4479, SEED_fig_6666666_304737_peg_2304, SEED_fig_6666666_304737_peg_2543, SEED_fig_6666666_304737_peg_3650, SEED_fig_6666666_304737_peg_3579, SEED_fig_6666666_304737_peg_2793, SEED_fig_6666666_304737_peg_4431, SEED_fig_6666666_304737_peg_3038, SEED_fig_6666666_304737_peg_3580, SEED_fig_6666666_304737_peg_1088, SEED_fig_6666666_304737_peg_117, SEED_fig_6666666_304737_peg_1920, SEED_fig_6666666_304737_peg_2043, SEED_fig_6666666_304737_peg_1601